Cardiolipin Biosynthesis CL(16:0/16:0/a-17:0/25:0) (SMP0301513)

Organism: Mus musculus
Category: Metabolite Pathway / Metabolic

Description:
Cardiolipin (CL) is an important component of the inner mitochondrial membrane where it constitutes about 20% of the total lipid composition. It is essential for the optimal function of numerous enzymes that are involved in mitochondrial energy metabolism (Wikipedia). Cardiolipin biosynthesis occurs mainly in the mitochondria, but there also exists an alternative synthesis route for CDP-diacylglycerol that takes place in the endoplasmic reticulum. This second route may supplement this pathway. All membrane-localized enzymes are coloured dark green in the image. First, dihydroxyacetone phosphate (or glycerone phosphate) from glycolysis is used by the cytosolic enzyme glycerol-3-phosphate dehydrogenase [NAD(+)] to synthesize sn-glycerol 3-phosphate. Second, the mitochondrial outer membrane enzyme glycerol-3-phosphate acyltransferase esterifies an acyl-group to the sn-1 position of sn-glycerol 3-phosphate to form 1-acyl-sn-glycerol 3-phosphate (lysophosphatidic acid or LPA). Third, the enzyme 1-acyl-sn-glycerol-3-phosphate acyltransferase converts LPA into phosphatidic acid (PA or 1,2-diacyl-sn-glycerol 3-phosphate) by esterifying an acyl-group to the sn-2 position of the glycerol backbone. PA is then transferred to the inner mitochondrial membrane to continue cardiolipin synthesis. Fourth, magnesium-dependent phosphatidate cytidylyltransferase catalyzes the conversion of PA into CDP-diacylglycerol. Fifth, CDP-diacylglycerol--glycerol-3-phosphate 3-phosphatidyltransferase synthesizes phosphatidylglycerophosphate (PGP). Sixth, phosphatidylglycerophosphatase and protein-tyrosine phosphatase dephosphorylates PGP to form phosphatidylglycerol (PG). Last, cardiolipin synthase catalyzes the synthesis of cardiolipin by transferring a phosphatidyl group from a second CDP-diacylglycerol to PG. It requires a divalent metal cation cofactor.

References:
PMID 3027100, PMID 3755721, PMID 3015943, PMID 1721057, PMID 16682971, PMID 16141072